Biosynthesis of nucleotide sugars - Salmonella enterica subsp. enterica serovar Enteritidis EC20090193
KEGG pathway seno01250
Organism: Salmonella enterica subsp. enterica serovar Enteritidis EC20090193 (Prokaryotes > Bacteria > Enterobacteria > Salmonella)
Projected from a reference pathway through KEGG orthologs, so not all of it need apply to this organism.
Class: Pathway map

## UDP-MurNAc biosynthesis, Fru-6P => UDP-MurNAc (module M00995, complete in this genome)
(1) D-Fructose 6-phosphate => D-Glucosamine 6-phosphate. L-Glutamine + D-Fructose 6-phosphate <=> L-Glutamate + D-Glucosamine 6-phosphate (R00768, EC 2.6.1.16). Catalysed by glutamine---fructose-6-phosphate transaminase (isomerizing): AU37_18945.
(2) D-Glucosamine 6-phosphate => alpha-D-Glucosamine 1-phosphate. alpha-D-Glucosamine 1-phosphate <=> D-Glucosamine 6-phosphate (R02060, EC 5.4.2.10). Catalysed by phosphoglucosamine mutase: glmM (AU37_16130).
(3) alpha-D-Glucosamine 1-phosphate => N-Acetyl-alpha-D-glucosamine 1-phosphate. Acetyl-CoA + alpha-D-Glucosamine 1-phosphate <=> CoA + N-Acetyl-alpha-D-glucosamine 1-phosphate (R05332, EC 2.3.1.157). Catalysed by bifunctional UDP-N-acetylglucosamine pyrophosphorylase / glucosamine-1-phosphate N-acetyltransferase: glmU (AU37_18950).
(4) N-Acetyl-alpha-D-glucosamine 1-phosphate => UDP-N-acetyl-alpha-D-glucosamine. UTP + N-Acetyl-alpha-D-glucosamine 1-phosphate <=> Diphosphate + UDP-N-acetyl-alpha-D-glucosamine (R00416, EC 2.7.7.23). Catalysed by bifunctional UDP-N-acetylglucosamine pyrophosphorylase / glucosamine-1-phosphate N-acetyltransferase: glmU.
(5) UDP-N-acetyl-alpha-D-glucosamine => UDP-N-acetyl-3-(1-carboxyvinyl)-D-glucosamine. Phosphoenolpyruvate + UDP-N-acetyl-alpha-D-glucosamine <=> UDP-N-acetyl-3-(1-carboxyvinyl)-D-glucosamine + Orthophosphate (R00660, EC 2.5.1.7). Catalysed by UDP-N-acetylglucosamine 1-carboxyvinyltransferase: AU37_16200.
(6) UDP-N-acetyl-3-(1-carboxyvinyl)-D-glucosamine => UDP-N-acetylmuramate. UDP-N-acetylmuramate + NAD+ <=> UDP-N-acetyl-3-(1-carboxyvinyl)-D-glucosamine + NADH + H+ (R03191, EC 1.3.1.98). Catalysed by UDP-N-acetylmuramate dehydrogenase: AU37_20330. Alternatively: UDP-N-acetylmuramate + NADP+ <=> UDP-N-acetyl-3-(1-carboxyvinyl)-D-glucosamine + NADPH + H+ (R03192, EC 1.3.1.98). Catalysed by UDP-N-acetylmuramate dehydrogenase: AU37_20330.

## CDP-Tyv biosynthesis, Glc-1P => CDP-Par => CDP-Tyv (module M01029, complete in this genome)
(1) D-Glucose 1-phosphate => CDP-glucose. CTP + D-Glucose 1-phosphate <=> Diphosphate + CDP-glucose (R00956, EC 2.7.7.33). Catalysed by glucose-1-phosphate cytidylyltransferase: AU37_10565.
(2) CDP-glucose => CDP-4-dehydro-6-deoxy-D-glucose. CDP-glucose <=> CDP-4-dehydro-6-deoxy-D-glucose + H2O (R02426, EC 4.2.1.45). Catalysed by CDP-glucose 4,6-dehydratase: AU37_10560.
(3) CDP-4-dehydro-6-deoxy-D-glucose => CDP-4-dehydro-3,6-dideoxy-D-glucose. CDP-4-dehydro-3,6-dideoxy-D-glucose + NAD+ + H2O <=> CDP-4-dehydro-6-deoxy-D-glucose + NADH + H+ (R03391, EC 1.17.1.1). Catalysed by CDP-4-dehydro-6-deoxyglucose reductase, E3: AU37_10570; CDP-4-dehydro-6-deoxyglucose reductase, E1: AU37_10555. Alternatively: CDP-4-dehydro-3,6-dideoxy-D-glucose + NADP+ + H2O <=> CDP-4-dehydro-6-deoxy-D-glucose + NADPH + H+ (R03392, EC 1.17.1.1). Catalysed by CDP-4-dehydro-6-deoxyglucose reductase, E3: AU37_10570; CDP-4-dehydro-6-deoxyglucose reductase, E1: AU37_10555.
(4) CDP-4-dehydro-3,6-dideoxy-D-glucose => CDP-3,6-dideoxy-D-glucose. CDP-3,6-dideoxy-D-glucose + NADP+ <=> CDP-4-dehydro-3,6-dideoxy-D-glucose + NADPH + H+ (R04265, EC 1.1.1.342). Catalysed by CDP-paratose synthetase: AU37_10550.
(5) CDP-3,6-dideoxy-D-glucose <=> CDP-3,6-dideoxy-D-mannose (R04266, EC 5.1.3.10). Catalysed by CDP-paratose 2-epimerase: AU37_10545.

## ADP-LDmanHep biosynthesis, sedoheptulose-7P => ADP-LDmanHep (module M00064, complete in this genome)
(1) Sedoheptulose 7-phosphate <=> D-glycero-beta-D-manno-Heptose 7-phosphate (R05645, EC 5.3.1.28). Catalysed by D-sedoheptulose 7-phosphate isomerase: gmhA (AU37_01485).
(2) D-glycero-beta-D-manno-Heptose 7-phosphate => D-glycero-beta-D-manno-Heptose 1,7-bisphosphate. ATP + D-glycero-beta-D-manno-Heptose 7-phosphate <=> ADP + D-glycero-beta-D-manno-Heptose 1,7-bisphosphate (R05646, EC 2.7.1.167). Catalysed by D-beta-D-heptose 7-phosphate kinase / D-beta-D-heptose 1-phosphate adenosyltransferase: AU37_15485.
(3) D-glycero-beta-D-manno-Heptose 1,7-bisphosphate => D-glycero-beta-D-manno-Heptose 1-phosphate. D-glycero-beta-D-manno-Heptose 1,7-bisphosphate + H2O <=> D-glycero-beta-D-manno-Heptose 1-phosphate + Orthophosphate (R05647, EC 3.1.3.82). Catalysed by D-glycero-D-manno-heptose 1,7-bisphosphate phosphatase: AU37_01265.
(4) D-glycero-beta-D-manno-Heptose 1-phosphate => ADP-D-glycero-beta-D-manno-heptose. ATP + D-glycero-beta-D-manno-Heptose 1-phosphate <=> Diphosphate + ADP-D-glycero-beta-D-manno-heptose (R05644, EC 2.7.7.70). Catalysed by D-beta-D-heptose 7-phosphate kinase / D-beta-D-heptose 1-phosphate adenosyltransferase: AU37_15485.
(5) ADP-D-glycero-beta-D-manno-heptose <=> ADP-L-glycero-beta-D-manno-heptose (R05176, EC 5.1.3.20). Catalysed by ADP-L-glycero-D-manno-heptose 6-epimerase: rfaD (AU37_18230).

## CMP-KDO biosynthesis, ribulose-5P => CMP-KDO (module M00063, complete in this genome)
(1) D-Ribulose 5-phosphate => D-Arabinose 5-phosphate. D-Arabinose 5-phosphate <=> D-Ribulose 5-phosphate (R01530, EC 5.3.1.13). Catalysed by arabinose-5-phosphate isomerase: AU37_16240.
(2) D-Arabinose 5-phosphate => 3-Deoxy-D-manno-octulosonate 8-phosphate. 3-Deoxy-D-manno-octulosonate 8-phosphate + Orthophosphate <=> Phosphoenolpyruvate + D-Arabinose 5-phosphate + H2O (R03254, EC 2.5.1.55). Catalysed by 2-dehydro-3-deoxyphosphooctonate aldolase (KDO 8-P synthase): AU37_06495.
(3) 3-Deoxy-D-manno-octulosonate 8-phosphate => 3-Deoxy-D-manno-octulosonate. 3-Deoxy-D-manno-octulosonate 8-phosphate + H2O <=> 3-Deoxy-D-manno-octulosonate + Orthophosphate (R03350, EC 3.1.3.45). Catalysed by 3-deoxy-D-manno-octulosonate 8-phosphate phosphatase (KDO 8-P phosphatase): AU37_16245.
(4) 3-Deoxy-D-manno-octulosonate => CMP-3-deoxy-D-manno-octulosonate. CTP + 3-Deoxy-D-manno-octulosonate <=> Diphosphate + CMP-3-deoxy-D-manno-octulosonate (R03351, EC 2.7.7.38). Catalysed by 3-deoxy-manno-octulosonate cytidylyltransferase (CMP-KDO synthetase): AU37_04615.

## Und-P-alpha-L-Ara4N biosynthesis, UDP-Glc => UDP-L-Ara4FN => Und-P-alpha-L-Ara4N (module M00761, complete in this genome)
(1) UDP-glucose => UDP-glucuronate. UDP-glucose + H2O + 2 NAD+ <=> UDP-glucuronate + 2 NADH + 2 H+ (R00286, EC 1.1.1.22). Catalysed by UDPglucose 6-dehydrogenase: AU37_10500.
(2) UDP-glucuronate => UDP-L-Ara4O. UDP-glucuronate + NAD+ <=> UDP-L-Ara4O + CO2 + NADH + H+ (R07658, EC 1.1.1.305). Catalysed by UDP-4-amino-4-deoxy-L-arabinose formyltransferase / UDP-glucuronic acid dehydrogenase (UDP-4-keto-hexauronic acid decarboxylating): AU37_11540.
(3) UDP-L-Ara4O => UDP-L-Ara4N. UDP-L-Ara4O + L-Glutamate <=> UDP-L-Ara4N + 2-Oxoglutarate (R07659, EC 2.6.1.87). Catalysed by UDP-4-amino-4-deoxy-L-arabinose-oxoglutarate aminotransferase: AU37_11530.
(4) UDP-L-Ara4N => UDP-L-Ara4FN. 10-Formyltetrahydrofolate + UDP-L-Ara4N <=> Tetrahydrofolate + UDP-L-Ara4FN (R07660, EC 2.1.2.13). Catalysed by UDP-4-amino-4-deoxy-L-arabinose formyltransferase / UDP-glucuronic acid dehydrogenase (UDP-4-keto-hexauronic acid decarboxylating): AU37_11540.
(5) UDP-L-Ara4FN => Undecaprenyl phosphate alpha-L-Ara4FN. UDP-L-Ara4FN + di-trans,poly-cis-Undecaprenyl phosphate <=> Undecaprenyl phosphate alpha-L-Ara4FN + UDP (R07661, EC 2.4.2.53). Catalysed by undecaprenyl-phosphate 4-deoxy-4-formamido-L-arabinose transferase: AU37_11535.
(6) Undecaprenyl phosphate alpha-L-Ara4FN => Undecaprenyl phosphate alpha-L-Ara4N. Undecaprenyl phosphate alpha-L-Ara4FN + H2O <=> Undecaprenyl phosphate alpha-L-Ara4N + Formate (R07662, EC 3.5.1.-). Catalysed by undecaprenyl phosphate-alpha-L-ara4FN deformylase: AU37_11545.

## dTDP-L-Rha biosynthesis, Glc-1P => dTDP-L-Rha (module M00793, complete in this genome)
(1) D-Glucose 1-phosphate => dTDP-glucose. dTTP + D-Glucose 1-phosphate <=> Diphosphate + dTDP-glucose (R02328, EC 2.7.7.24). Catalysed by glucose-1-phosphate thymidylyltransferase: AU37_10580.
(2) dTDP-glucose => dTDP-4-oxo-6-deoxy-D-glucose. dTDP-glucose <=> dTDP-4-oxo-6-deoxy-D-glucose + H2O (R06513, EC 4.2.1.46). Catalysed by dTDP-glucose 4,6-dehydratase: AU37_10590, AU37_19230.
(3) dTDP-4-oxo-6-deoxy-D-glucose <=> dTDP-4-dehydro-beta-L-rhamnose (R06514, EC 5.1.3.13). Catalysed by dTDP-4-dehydrorhamnose 3,5-epimerase: AU37_10575.
(4) dTDP-4-dehydro-beta-L-rhamnose => dTDP-L-rhamnose. dTDP-L-rhamnose + NADP+ <=> dTDP-4-dehydro-beta-L-rhamnose + NADPH + H+ (R02777, EC 1.1.1.133). Catalysed by dTDP-4-dehydrorhamnose reductase: AU37_10585.

## dTDP-D-Fuc4NAc biosynthesis, Glc-1P => dTDP-D-Fuc4NAc (module M01025, complete in this genome)
(1) D-Glucose 1-phosphate => dTDP-glucose. Reaction R02328 (AU37_10580), as in step 1 of module M00793.
(2) dTDP-glucose => dTDP-4-oxo-6-deoxy-D-glucose. Reaction R06513 (AU37_10590, AU37_19230), as in step 2 of module M00793.
(3) dTDP-4-oxo-6-deoxy-D-glucose => dTDP-4-amino-4,6-dideoxy-D-galactose. dTDP-4-amino-4,6-dideoxy-D-galactose + 2-Oxoglutarate <=> dTDP-4-oxo-6-deoxy-D-glucose + L-Glutamate (R04438, EC 2.6.1.59). Catalysed by dTDP-4-amino-4,6-dideoxygalactose transaminase: AU37_19245.
(4) dTDP-4-amino-4,6-dideoxy-D-galactose => dTDP-4-acetamido-4,6-dideoxy-alpha-D-galactose. Acetyl-CoA + dTDP-4-amino-4,6-dideoxy-D-galactose <=> CoA + dTDP-4-acetamido-4,6-dideoxy-alpha-D-galactose (R10142, EC 2.3.1.210). Catalysed by dTDP-4-amino-4,6-dideoxy-D-galactose acyltransferase: AU37_19240.

## UDP-Glc biosynthesis, Glc => UDP-Glc (module M00549, complete in this genome)
(1) alpha-D-Glucose => alpha-D-Glucose 6-phosphate. ATP + alpha-D-Glucose <=> ADP + alpha-D-Glucose 6-phosphate (R01786, EC 2.7.1.2). Catalysed by glucokinase: glk (AU37_12105).
(2) alpha-D-Glucose 6-phosphate => D-Glucose 1-phosphate. D-Glucose 1-phosphate <=> alpha-D-Glucose 6-phosphate (R00959, EC 5.4.2.2). Catalysed by phosphoglucomutase: AU37_03405.
(3) D-Glucose 1-phosphate => UDP-glucose. UTP + D-Glucose 1-phosphate <=> Diphosphate + UDP-glucose (R00289, EC 2.7.7.9). Catalysed by UTP--glucose-1-phosphate uridylyltransferase: AU37_06600, AU37_10595.

## GDP-Man biosynthesis, Fru-6P => GDP-Man (module M01000, complete in this genome)
(1) D-Fructose 6-phosphate <=> D-Mannose 6-phosphate. D-Mannose 6-phosphate <=> D-Fructose 6-phosphate (R00772, EC 5.3.1.8). Catalysed by mannose-6-phosphate isomerase: AU37_08185.
(2) D-Mannose 6-phosphate <=> D-Mannose 1-phosphate (R01818, EC 5.4.2.8). Catalysed by phosphomannomutase: AU37_10515, AU37_10625.
(3) D-Mannose 1-phosphate => GDP-mannose. GTP + D-Mannose 1-phosphate <=> Diphosphate + GDP-mannose (R00885, EC 2.7.7.13). Catalysed by mannose-1-phosphate guanylyltransferase: AU37_10520, cpsB (AU37_10630).

## UDP-Gal biosynthesis, Gal => UDP-Gal (module M00554, complete in this genome)
(1) alpha-D-Galactose => alpha-D-Galactose 1-phosphate. ATP + alpha-D-Galactose <=> ADP + alpha-D-Galactose 1-phosphate (R01092, EC 2.7.1.6). Catalysed by galactokinase: AU37_03730.
(2) alpha-D-Galactose 1-phosphate => UDP-alpha-D-galactose. UDP-glucose + alpha-D-Galactose 1-phosphate <=> D-Glucose 1-phosphate + UDP-alpha-D-galactose (R00955, EC 2.7.7.12). Catalysed by UDPglucose--hexose-1-phosphate uridylyltransferase: AU37_03735.

## GDP-L-Fuc biosynthesis, GDP-Man => GDP-L-Fuc (module M01016, complete in this genome)
(1) GDP-mannose => GDP-4-dehydro-6-deoxy-D-mannose. GDP-mannose <=> GDP-4-dehydro-6-deoxy-D-mannose + H2O (R00888, EC 4.2.1.47). Catalysed by GDPmannose 4,6-dehydratase: AU37_10650.
(2) GDP-4-dehydro-6-deoxy-D-mannose => GDP-L-fucose. GDP-L-fucose + NADP+ <=> GDP-4-dehydro-6-deoxy-D-mannose + NADPH + H+ (R05692, EC 1.1.1.271). Catalysed by GDP-L-fucose synthase: AU37_10645.

## UDP-ManNAcA biosynthesis, UDP-GlcNAc => UDP-ManNAcA (module M01014, complete in this genome)
(1) UDP-N-acetyl-alpha-D-glucosamine <=> UDP-N-acetyl-D-mannosamine (R00420, EC 5.1.3.14). Catalysed by UDP-N-acetylglucosamine 2-epimerase (non-hydrolysing): AU37_19220.
(2) UDP-N-acetyl-D-mannosamine => UDP-N-acetyl-D-mannosaminouronate. UDP-N-acetyl-D-mannosamine + 2 NAD+ + H2O <=> UDP-N-acetyl-D-mannosaminouronate + 2 NADH + 2 H+ (R03317, EC 1.1.1.336). Catalysed by UDP-N-acetyl-D-mannosaminuronic acid dehydrogenase: wecC (AU37_19225).

## GDP-DDmanHep biosynthesis, sedoheptulose-7P => GDP-DDmanHep (module M01028, partly present)
(1) Sedoheptulose 7-phosphate <=> D-glycero-alpha-D-manno-Heptose 7-phosphate (R09769, EC 5.3.1.28). Catalysed by D-sedoheptulose 7-phosphate isomerase: gmhA.
(2) D-glycero-alpha-D-manno-Heptose 7-phosphate => D-glycero-alpha-D-manno-Heptose 1,7-bisphosphate. Reaction R09770. No gene is listed for this step.
(3) D-glycero-alpha-D-manno-Heptose 1,7-bisphosphate => D-glycero-alpha-D-manno-Heptose 1-phosphate. D-glycero-alpha-D-manno-Heptose 1,7-bisphosphate + H2O <=> D-glycero-alpha-D-manno-Heptose 1-phosphate + Orthophosphate (R09771, EC 3.1.3.83). Catalysed by D-glycero-D-manno-heptose 1,7-bisphosphate phosphatase: AU37_01265.
(4) D-glycero-alpha-D-manno-Heptose 1-phosphate => GDP-D-glycero-alpha-D-manno-heptose. Reaction R09772. No gene is listed for this step.

## Further reactions
- 1,6-Anhydro-N-acetyl-beta-muramate => N-Acetylmuramic acid 6-phosphate. ATP + 1,6-Anhydro-N-acetyl-beta-muramate + H2O <=> ADP + N-Acetylmuramic acid 6-phosphate (R12755, EC 2.7.1.170). Catalysed by anhydro-N-acetylmuramic acid kinase: anmK (AU37_08290).
- UDP-glucose <=> UDP-alpha-D-galactose (R00291, EC 5.1.3.2). Catalysed by UDP-glucose 4-epimerase: AU37_03740.
- D-Glucose 1-phosphate => ADP-glucose. ATP + D-Glucose 1-phosphate <=> Diphosphate + ADP-glucose (R00948, EC 2.7.7.27). Catalysed by glucose-1-phosphate adenylyltransferase: glgC (AU37_17335).
- alpha-D-Glucose 6-phosphate <=> D-Fructose 6-phosphate (R13199, EC 5.3.1.9). Catalysed by glucose-6-phosphate isomerase: pgi (AU37_20650).
- D-Fructose => D-Fructose 6-phosphate. ATP + D-Fructose <=> ADP + D-Fructose 6-phosphate (R00760, EC 2.7.1.4). Catalysed by fructokinase: AU37_01905.

## Modules complete in this genome
- CMP-KDO biosynthesis, ribulose-5P => CMP-KDO (M00063)
- ADP-LDmanHep biosynthesis, sedoheptulose-7P => ADP-LDmanHep (M00064)
- UDP-Glc biosynthesis, Glc => UDP-Glc (M00549)
- Und-P-alpha-L-Ara4N biosynthesis, UDP-Glc => UDP-L-Ara4FN => Und-P-alpha-L-Ara4N (M00761)
- UDP-Gal biosynthesis, Gal => UDP-Gal (M00554)
- dTDP-L-Rha biosynthesis, Glc-1P => dTDP-L-Rha (M00793)
- UDP-GlcNAc biosynthesis, prokaryotes, Fru-6P => UDP-GlcNAc (M00909)
- UDP-MurNAc biosynthesis, Fru-6P => UDP-MurNAc (M00995)
- GDP-L-Fuc biosynthesis, GDP-Man => GDP-L-Fuc (M01016)
- CDP-Tyv biosynthesis, Glc-1P => CDP-Par => CDP-Tyv (M01029)
- UDP-ManNAcA biosynthesis, UDP-GlcNAc => UDP-ManNAcA (M01014)
- dTDP-D-Fuc4NAc biosynthesis, Glc-1P => dTDP-D-Fuc4NAc (M01025)
- GDP-Man biosynthesis, Fru-6P => GDP-Man (M01000)
